Lactobacillus brevis strain SF9B (Tjmoutinho/Lactobacillus): Transport
Organism: Levilactobacillus brevis
105 reactions and 92 genes.
The model file names no subsystems; reactions are grouped by the subsystem or pathway that their identifiers have in BiGG, VMH, KEGG or MetaCyc, so a group may be only a fragment of its pathway.

- 2 H+ [cytosol] + H2 [cytosol] + Ubiquinone-8 [cytosol] -> 2 H+ [extracellular] + Ubiquinol-8 [cytosol]. hydrogenase (ubiquinone-8: 2 protons) (EC 1.18.99.1), encoded by 1580_._169_._peg_._594.
- H2O [cytosol] + ATP [cytosol] + L-methionine R-oxide [extracellular] -> ADP [cytosol] + Phosphate [cytosol] + H+ [cytosol] + L-methionine R-oxide [cytosol]. L-methionine R-oxide transport via ABC system, encoded by 1580_._169_._peg_._1170 and 1580_._169_._peg_._1172.
- H2O [cytosol] + ATP [cytosol] + Pb [cytosol] -> ADP [cytosol] + Phosphate [cytosol] + H+ [cytosol] + Pb [extracellular]. Lead (Pb+2) ABC transporter, encoded by 1580_._169_._peg_._2457 or 1580_._169_._peg_._2461.
- Glycine [extracellular] + H+ [extracellular] <-> Glycine [cytosol] + H+ [cytosol]. glycine transport in/out via proton symport (EC 2.A.3.1.-), encoded by 1580_._169_._peg_._117 or 1580_._169_._peg_._1856 or 1580_._169_._peg_._1857.
- H2O [cytosol] + ATP [cytosol] + L-alanylglycine [extracellular] -> ADP [cytosol] + Phosphate [cytosol] + H+ [cytosol] + L-alanylglycine [cytosol]. oligopeptide-transporting ATPase (EC 3.6.3.23, 3.A.1.5.-), encoded by (1580_._169_._peg_._2000 or 1580_._169_._peg_._444) or (1580_._169_._peg_._2002 or 1580_._169_._peg_._446) or (1580_._169_._peg_._2001 or 1580_._169_._peg_._443) or (1580_._169_._peg_._1167 or 1580_._169_._peg_._2004 or 1580_._169_._peg_._2005 or 1580_._169_._peg_._2167 or 1580_._169_._peg_._242 or 1580_._169_._peg_._270 or 1580_._169_._peg_._296 or 1580_._169_._peg_._299 or 1580_._169_._peg_._313 or 1580_._169_._peg_._447 or 1580_._169_._peg_._788).
- H2O [cytosol] + ATP [cytosol] + ala-L-Thr-L [extracellular] -> ADP [cytosol] + Phosphate [cytosol] + H+ [cytosol] + ala-L-Thr-L [cytosol]. Dipeptide transport via ABC system (ala-thr) (EC 3.A.1.5.-), encoded by (1580_._169_._peg_._2000 or 1580_._169_._peg_._444) or (1580_._169_._peg_._2002 or 1580_._169_._peg_._446) or (1580_._169_._peg_._2001 or 1580_._169_._peg_._443) or (1580_._169_._peg_._1167 or 1580_._169_._peg_._2004 or 1580_._169_._peg_._2005 or 1580_._169_._peg_._2167 or 1580_._169_._peg_._242 or 1580_._169_._peg_._270 or 1580_._169_._peg_._296 or 1580_._169_._peg_._299 or 1580_._169_._peg_._313 or 1580_._169_._peg_._447 or 1580_._169_._peg_._788).
- H2O [cytosol] + ATP [cytosol] + ala-L-glu-L [extracellular] -> ADP [cytosol] + Phosphate [cytosol] + H+ [cytosol] + ala-L-glu-L [cytosol]. Dipeptide transport via ABC system (ala-glu) (EC 3.A.1.5.-), encoded by (1580_._169_._peg_._2000 or 1580_._169_._peg_._444) or (1580_._169_._peg_._2002 or 1580_._169_._peg_._446) or (1580_._169_._peg_._2001 or 1580_._169_._peg_._443) or (1580_._169_._peg_._1167 or 1580_._169_._peg_._2004 or 1580_._169_._peg_._2005 or 1580_._169_._peg_._2167 or 1580_._169_._peg_._242 or 1580_._169_._peg_._270 or 1580_._169_._peg_._296 or 1580_._169_._peg_._299 or 1580_._169_._peg_._313 or 1580_._169_._peg_._447 or 1580_._169_._peg_._788).
- Phosphoenolpyruvate [cytosol] + Salicin [extracellular] <-> Pyruvate [cytosol] + Salicin-6P [cytosol]. salicin transport via PEP:Pyr PTS, encoded by 1580_._169_._peg_._510.
- Phosphoenolpyruvate [cytosol] + GLUM [extracellular] <-> Pyruvate [cytosol] + D-Glucosamine phosphate [cytosol]. D-glucosamine transport via PEP:Pyr PTS, encoded by 1580_._169_._peg_._510.
- Phosphoenolpyruvate [cytosol] + D-Fructose [extracellular] <-> Pyruvate [cytosol] + D-fructose-1-phosphate [cytosol]. D-fructose transport via PEP:Pyr PTS, encoded by 1580_._169_._peg_._510.
- Phosphoenolpyruvate [cytosol] + D-Mannitol [extracellular] <-> Pyruvate [cytosol] + D-mannitol-1-phosphate [cytosol]. mannitol transport via PEP:Pyr PTS, encoded by 1580_._169_._peg_._510.
- Phosphoenolpyruvate [cytosol] + Maltose [extracellular] <-> Pyruvate [cytosol] + maltose-6-phosphate [cytosol]. maltose transport via PEP:Pyr PTS, encoded by 1580_._169_._peg_._510.
- Phosphoenolpyruvate [cytosol] + Sucrose [extracellular] <-> Pyruvate [cytosol] + 6-Phosphosucrose [cytosol]. sucrose transport via PEP:Pyr PTS, encoded by 1580_._169_._peg_._510.
- Phosphoenolpyruvate [cytosol] + Dulcose [extracellular] <-> Pyruvate [cytosol] + Galactitol 1-phosphate [cytosol]. Galactitol transport via PEP:Pyr PTS, encoded by 1580_._169_._peg_._510.
- Phosphoenolpyruvate [cytosol] + N-Acetyl-D-glucosamine [extracellular] <-> Pyruvate [cytosol] + N-Acetyl-D-glucosamine 6-phosphate [cytosol]. N-Acetyl-D-glucosamine transport via PEP:Pyr PTS, encoded by 1580_._169_._peg_._510.
- Phosphoenolpyruvate [cytosol] + Ursin [extracellular] <-> Pyruvate [cytosol] + Arbutin-6P [cytosol]. arbutin transport via PEP:Pyr PTS, encoded by 1580_._169_._peg_._510.
- Phosphoenolpyruvate [cytosol] + Sorbitol [extracellular] <-> Pyruvate [cytosol] + Sorbitol 6-phosphate [cytosol]. D-sorbitol transport via PEP:Pyr PTS, encoded by 1580_._169_._peg_._510.
- Phosphoenolpyruvate [cytosol] + D-Mannose [extracellular] <-> Pyruvate [cytosol] + D-mannose-6-phosphate [cytosol]. D-mannose transport via PEP:Pyr PTS, encoded by 1580_._169_._peg_._1570 or (1580_._169_._peg_._1567 and 1580_._169_._peg_._1568 and 1580_._169_._peg_._1569 and 1580_._169_._peg_._510).
- D-Glucose [extracellular] + Phosphoenolpyruvate [cytosol] <-> Pyruvate [cytosol] + D-glucose-6-phosphate [cytosol]. D-glucose transport via PEP:Pyr PTS, encoded by 1580_._169_._peg_._510.
- Phosphoenolpyruvate [cytosol] + TRHL [extracellular] <-> Pyruvate [cytosol] + Trehalose 6-phosphate [cytosol]. trehalose transport via PEP:Pyr PTS, encoded by 1580_._169_._peg_._510.
- H2O [cytosol] + ATP [cytosol] + Cd2+ [cytosol] -> ADP [cytosol] + Phosphate [cytosol] + H+ [cytosol] + Cd2+ [extracellular]. Cadmium-translocating P-type ATPase (EC 3.6.3.3, 3.6.3.46, 3.A.3.-.-), encoded by 1580_._169_._peg_._2457 or 1580_._169_._peg_._2461.
- H2O [cytosol] -> H2O [extracellular]. H2Ot5, no gene assigned.
- H+ [extracellular] + Glycerol-3-phosphate [extracellular] <-> H+ [cytosol] + Glycerol-3-phosphate [cytosol]. glycerol-3-phosphate transport in via proton symport, encoded by 1580_._169_._peg_._1613.
- H+ [extracellular] + L-Arabinose [extracellular] <-> H+ [cytosol] + L-Arabinose [cytosol]. L-arabinose transport via proton symport, encoded by 1580_._169_._peg_._680.
- H2O [cytosol] + ATP [cytosol] + Cys-Gly [extracellular] -> ADP [cytosol] + Phosphate [cytosol] + H+ [cytosol] + Cys-Gly [cytosol]. oligopeptide-transporting ATPase (EC 3.6.3.23, 3.A.1.5.-), encoded by (1580_._169_._peg_._2000 or 1580_._169_._peg_._444) or (1580_._169_._peg_._2002 or 1580_._169_._peg_._446) or (1580_._169_._peg_._2001 or 1580_._169_._peg_._443) or (1580_._169_._peg_._1167 or 1580_._169_._peg_._2004 or 1580_._169_._peg_._2005 or 1580_._169_._peg_._2167 or 1580_._169_._peg_._242 or 1580_._169_._peg_._270 or 1580_._169_._peg_._296 or 1580_._169_._peg_._299 or 1580_._169_._peg_._313 or 1580_._169_._peg_._447 or 1580_._169_._peg_._788).
- H+ [extracellular] + GLCN [extracellular] <-> H+ [cytosol] + GLCN [cytosol]. D-gluconate transport via proton symport, reversible, encoded by 1580_._169_._peg_._535 or 1580_._169_._peg_._544.
- NH3 [extracellular] <-> NH3 [cytosol]. Ammonia transport via diffusion, encoded by 1580_._169_._peg_._942.
- L-Arginine [extracellular] + Ornithine [cytosol] <-> L-Arginine [cytosol] + Ornithine [extracellular]. arginine/ornithine antiporter, encoded by 1580_._169_._peg_._2428 or 1580_._169_._peg_._2431 or 1580_._169_._peg_._2434 or 1580_._169_._peg_._801.
- H2O [cytosol] + ATP [cytosol] + Ni2+ [extracellular] -> ADP [cytosol] + Phosphate [cytosol] + H+ [cytosol] + Ni2+ [cytosol]. nickel transport via ABC system (EC 3.6.3.24, 7.2.2.i), encoded by 1580_._169_._peg_._837.
- Nicotinamide ribonucleotide [extracellular] <-> Nicotinamide ribonucleotide [cytosol]. NMN permease, encoded by 1580_._169_._peg_._1850.
- H2O [cytosol] + ATP [cytosol] + Gly-Met [extracellular] -> ADP [cytosol] + Phosphate [cytosol] + H+ [cytosol] + Gly-Met [cytosol]. oligopeptide-transporting ATPase (EC 3.6.3.23, 3.A.1.5.-), encoded by (1580_._169_._peg_._2000 or 1580_._169_._peg_._444) or (1580_._169_._peg_._2002 or 1580_._169_._peg_._446) or (1580_._169_._peg_._2001 or 1580_._169_._peg_._443) or (1580_._169_._peg_._1167 or 1580_._169_._peg_._2004 or 1580_._169_._peg_._2005 or 1580_._169_._peg_._2167 or 1580_._169_._peg_._242 or 1580_._169_._peg_._270 or 1580_._169_._peg_._296 or 1580_._169_._peg_._299 or 1580_._169_._peg_._313 or 1580_._169_._peg_._447 or 1580_._169_._peg_._788).
- H2O [cytosol] + ATP [cytosol] + Phosphate [extracellular] <-> ADP [cytosol] + 2 Phosphate [cytosol] + H+ [cytosol]. phosphate-transporting ATPase (EC 3.6.3.27, 3.A.1.7.-, 7.3.2.1), encoded by (1580_._169_._peg_._2084 or 1580_._169_._peg_._2085 or 1580_._169_._peg_._828) and (1580_._169_._peg_._2086 or 1580_._169_._peg_._827) and (1580_._169_._peg_._2087 or 1580_._169_._peg_._826) and (1580_._169_._peg_._2088 or 1580_._169_._peg_._825).
- H2O [cytosol] + ATP [cytosol] + L-Methionine [extracellular] -> ADP [cytosol] + Phosphate [cytosol] + L-Methionine [cytosol] + H+ [cytosol]. nonpolar-amino-acid-transporting ATPase (EC 3.6.3.22), encoded by 1580_._169_._peg_._1170 and 1580_._169_._peg_._1172.
- 0.5 O2 [cytosol] + 2.5 H+ [cytosol] + Ubiquinol-8 [cytosol] -> H2O [cytosol] + 2.5 H+ [extracellular] + Ubiquinone-8 [cytosol]. cytochrome oxidase bo3 (ubiquinol-8: 2.5 protons), encoded by 1580_._169_._peg_._593 and 1580_._169_._peg_._594.
- H2O [cytosol] + ATP [cytosol] + Choline sulfate [extracellular] -> ADP [cytosol] + Phosphate [cytosol] + H+ [cytosol] + Choline sulfate [cytosol]. Choline ABC transport, encoded by 1580_._169_._peg_._2483.
- H2O [cytosol] + ATP [cytosol] + Zn2+ [extracellular] -> ADP [cytosol] + Phosphate [cytosol] + Zn2+ [cytosol] + H+ [cytosol]. zinc transport via ABC system (EC 3.A.1.15.-, 7.2.2.s), encoded by 1580_._169_._peg_._35.
- H2O [cytosol] + ATP [cytosol] + Choline [extracellular] -> ADP [cytosol] + Phosphate [cytosol] + H+ [cytosol] + Choline [cytosol]. choline transport via ABC system, encoded by 1580_._169_._peg_._2483.
- H2O [cytosol] + ATP [cytosol] + ala-L-asp-L [extracellular] -> ADP [cytosol] + Phosphate [cytosol] + H+ [cytosol] + ala-L-asp-L [cytosol]. oligopeptide-transporting ATPase (EC 3.6.3.23, 3.A.1.5.-), encoded by (1580_._169_._peg_._2000 or 1580_._169_._peg_._444) or (1580_._169_._peg_._2002 or 1580_._169_._peg_._446) or (1580_._169_._peg_._2001 or 1580_._169_._peg_._443) or (1580_._169_._peg_._1167 or 1580_._169_._peg_._2004 or 1580_._169_._peg_._2005 or 1580_._169_._peg_._2167 or 1580_._169_._peg_._242 or 1580_._169_._peg_._270 or 1580_._169_._peg_._296 or 1580_._169_._peg_._299 or 1580_._169_._peg_._313 or 1580_._169_._peg_._447 or 1580_._169_._peg_._788).
- H+ [extracellular] + 2-keto-3-deoxygluconate [extracellular] <-> H+ [cytosol] + 2-keto-3-deoxygluconate [cytosol]. 2-dehydro-3-deoxy-D-gluconate transport via proton symport, reversible, encoded by 1580_._169_._peg_._1291.
- H2O [cytosol] + ATP [cytosol] + Gly-Phe [extracellular] -> ADP [cytosol] + Phosphate [cytosol] + H+ [cytosol] + Gly-Phe [cytosol]. Gly-Phe ABC transporters (EC 3.A.1.5.-), encoded by (1580_._169_._peg_._2000 or 1580_._169_._peg_._444) or (1580_._169_._peg_._2002 or 1580_._169_._peg_._446) or (1580_._169_._peg_._2001 or 1580_._169_._peg_._443) or (1580_._169_._peg_._1167 or 1580_._169_._peg_._2004 or 1580_._169_._peg_._2005 or 1580_._169_._peg_._2167 or 1580_._169_._peg_._242 or 1580_._169_._peg_._270 or 1580_._169_._peg_._296 or 1580_._169_._peg_._299 or 1580_._169_._peg_._313 or 1580_._169_._peg_._447 or 1580_._169_._peg_._788).
- H+ [extracellular] + D-Serine [extracellular] <-> H+ [cytosol] + D-Serine [cytosol]. D-serine transport via proton symport (EC 2.A.3.1.-), encoded by 1580_._169_._peg_._117 or 1580_._169_._peg_._1856 or 1580_._169_._peg_._1857.
- L-Glutamate [extracellular] + GABA [cytosol] <-> L-Glutamate [cytosol] + GABA [extracellular]. 4-aminobutyrate/glutamate antiport, encoded by 1580_._169_._peg_._2333.
- L-Glutamate [extracellular] + H+ [extracellular] <-> L-Glutamate [cytosol] + H+ [cytosol]. GLUt2, encoded by 1580_._169_._peg_._1635.
- L-Serine [extracellular] + H+ [extracellular] <-> L-Serine [cytosol] + H+ [cytosol]. SERt2 (EC 2.A.42.-.-), encoded by 1580_._169_._peg_._117 or 1580_._169_._peg_._1856 or 1580_._169_._peg_._1857.
- H+ [extracellular] + Xylose [extracellular] <-> H+ [cytosol] + Xylose [cytosol]. D-xylose transport in via proton symport, encoded by 1580_._169_._peg_._680 or (1580_._169_._peg_._1514 or 1580_._169_._peg_._2474 or 1580_._169_._peg_._27 or 1580_._169_._peg_._305 or 1580_._169_._peg_._784) or (1580_._169_._peg_._2411 or 1580_._169_._peg_._434).
- H2O [cytosol] + ATP [cytosol] + D-Methionine [extracellular] -> ADP [cytosol] + Phosphate [cytosol] + H+ [cytosol] + D-Methionine [cytosol]. D-methionine transport via ABC system (EC 7.4.2.j), encoded by 1580_._169_._peg_._1170 and 1580_._169_._peg_._1172.
- L-Aspartate [extracellular] + H+ [extracellular] <-> L-Aspartate [cytosol] + H+ [cytosol]. Aspartate-H+ symport, encoded by 1580_._169_._peg_._1635.
- H2O [cytosol] + ATP [cytosol] + Butyro-betaine [extracellular] -> ADP [cytosol] + Phosphate [cytosol] + H+ [cytosol] + Butyro-betaine [cytosol]. Butyro-betaine ABC transport, encoded by 1580_._169_._peg_._363 and 1580_._169_._peg_._363 and 1580_._169_._peg_._364.
- H2O [cytosol] + ATP [cytosol] + Gly-Cys [extracellular] -> ADP [cytosol] + Phosphate [cytosol] + H+ [cytosol] + Gly-Cys [cytosol]. Gly-Cys ABC transporters (EC 3.A.1.5.-), encoded by (1580_._169_._peg_._2000 or 1580_._169_._peg_._444) or (1580_._169_._peg_._2002 or 1580_._169_._peg_._446) or (1580_._169_._peg_._2001 or 1580_._169_._peg_._443) or (1580_._169_._peg_._1167 or 1580_._169_._peg_._2004 or 1580_._169_._peg_._2005 or 1580_._169_._peg_._2167 or 1580_._169_._peg_._242 or 1580_._169_._peg_._270 or 1580_._169_._peg_._296 or 1580_._169_._peg_._299 or 1580_._169_._peg_._313 or 1580_._169_._peg_._447 or 1580_._169_._peg_._788).
- H+ [extracellular] + XAN [extracellular] <-> H+ [cytosol] + XAN [cytosol]. Xanthine ion-coupled transport (EC 2.A.40.-.-), encoded by 1580_._169_._peg_._1848 or 1580_._169_._peg_._853.
- H2O [cytosol] + ATP [cytosol] + Gly-Gln [extracellular] -> ADP [cytosol] + Phosphate [cytosol] + H+ [cytosol] + Gly-Gln [cytosol]. oligopeptide-transporting ATPase (EC 3.6.3.23, 3.A.1.5.-), encoded by (1580_._169_._peg_._2000 or 1580_._169_._peg_._444) or (1580_._169_._peg_._2002 or 1580_._169_._peg_._446) or (1580_._169_._peg_._2001 or 1580_._169_._peg_._443) or (1580_._169_._peg_._1167 or 1580_._169_._peg_._2004 or 1580_._169_._peg_._2005 or 1580_._169_._peg_._2167 or 1580_._169_._peg_._242 or 1580_._169_._peg_._270 or 1580_._169_._peg_._296 or 1580_._169_._peg_._299 or 1580_._169_._peg_._313 or 1580_._169_._peg_._447 or 1580_._169_._peg_._788).
- H+ [extracellular] + Allantoin [extracellular] <-> H+ [cytosol] + Allantoin [cytosol]. allantoin transport in via proton symport, encoded by 1580_._169_._peg_._1049 or 1580_._169_._peg_._1078.
- H+ [extracellular] + Riboflavin [extracellular] <-> H+ [cytosol] + Riboflavin [cytosol]. riboflavin transport in via proton symport, encoded by 1580_._169_._peg_._1713.
- H+ [extracellular] + D-Alanine [extracellular] <-> H+ [cytosol] + D-Alanine [cytosol]. D-alanine transport via proton symport (EC 2.A.3.1.-), encoded by (1580_._169_._peg_._117 or 1580_._169_._peg_._1856 or 1580_._169_._peg_._1857) or (1580_._169_._peg_._117 or 1580_._169_._peg_._1856 or 1580_._169_._peg_._1857).
- H+ [extracellular] + Galactose [extracellular] <-> H+ [cytosol] + Galactose [cytosol]. D-galactose transport in via proton symport, encoded by 1580_._169_._peg_._680 or (1580_._169_._peg_._2375 or 1580_._169_._peg_._546).
- H+ [extracellular] + Cytosine [extracellular] <-> H+ [cytosol] + Cytosine [cytosol]. cytosine transport in via proton symport, encoded by 1580_._169_._peg_._1049 or 1580_._169_._peg_._1078.
- H+ [extracellular] + Thiamin [extracellular] <-> H+ [cytosol] + Thiamin [cytosol]. Thiamine transporter, encoded by 1580_._169_._peg_._1049 or 1580_._169_._peg_._1078.
- L-Lysine [extracellular] + H+ [extracellular] <-> L-Lysine [cytosol] + H+ [cytosol]. L-lysine reversible transport via proton symport, encoded by 1580_._169_._peg_._649.
- H2O [cytosol] + ATP [cytosol] + BET [extracellular] -> ADP [cytosol] + Phosphate [cytosol] + H+ [cytosol] + BET [cytosol]. Glycine betaine transport via ABC system (EC 3.A.1.12.-), encoded by (1580_._169_._peg_._363 and 1580_._169_._peg_._363 and 1580_._169_._peg_._364) or 1580_._169_._peg_._364.
- H2O [cytosol] + ATP [cytosol] + Gly-Tyr [extracellular] -> ADP [cytosol] + Phosphate [cytosol] + H+ [cytosol] + Gly-Tyr [cytosol]. Gly-Try ABC transporters (EC 3.A.1.5.-), encoded by (1580_._169_._peg_._2000 or 1580_._169_._peg_._444) or (1580_._169_._peg_._2002 or 1580_._169_._peg_._446) or (1580_._169_._peg_._2001 or 1580_._169_._peg_._443) or (1580_._169_._peg_._1167 or 1580_._169_._peg_._2004 or 1580_._169_._peg_._2005 or 1580_._169_._peg_._2167 or 1580_._169_._peg_._242 or 1580_._169_._peg_._270 or 1580_._169_._peg_._296 or 1580_._169_._peg_._299 or 1580_._169_._peg_._313 or 1580_._169_._peg_._447 or 1580_._169_._peg_._788).
- H2O [cytosol] + ATP [cytosol] + fe3 [extracellular] -> ADP [cytosol] + Phosphate [cytosol] + H+ [cytosol] + fe3 [cytosol]. ATP phosphohydrolase (ferric-ion-transporting) (EC 3.6.3.30, 7.2.2.e), no gene assigned.
- H+ [cytosol] + Na+ [extracellular] <-> H+ [extracellular] + Na+ [cytosol]. Proton sodium antiport, encoded by (1580_._169_._peg_._1 or 1580_._169_._peg_._109 or 1580_._169_._peg_._1318) or (1580_._169_._peg_._1998 or 1580_._169_._peg_._2042 or 1580_._169_._peg_._908) or (1580_._169_._peg_._1998 or 1580_._169_._peg_._2042 or 1580_._169_._peg_._908).
- Mn2+ [extracellular] + H+ [extracellular] -> Mn2+ [cytosol] + H+ [cytosol]. manganese transport in via proton symport (EC 2.A.55.-.-), encoded by 1580_._169_._peg_._1296 or 1580_._169_._peg_._2313 or 1580_._169_._peg_._396.
- Co2+ [cytosol] <-> Co2+ [extracellular]. cobalt transport in/out via permease (no H+), encoded by 1580_._169_._peg_._2502 or 1580_._169_._peg_._718.
- H2O [cytosol] + ATP [cytosol] + ARSENOBETAINE [extracellular] -> ADP [cytosol] + Phosphate [cytosol] + H+ [cytosol] + ARSENOBETAINE [cytosol]. arsenobetaine transport in via ABC system, encoded by 1580_._169_._peg_._363 and 1580_._169_._peg_._363 and 1580_._169_._peg_._364.
- H2O [cytosol] + ATP [cytosol] + L-Methionine S-oxide [extracellular] -> ADP [cytosol] + Phosphate [cytosol] + H+ [cytosol] + L-Methionine S-oxide [cytosol]. L-methionine S-oxide transport via ABC system, encoded by 1580_._169_._peg_._1170 and 1580_._169_._peg_._1172.
- H2O [cytosol] + ATP [cytosol] + Hg2+ [cytosol] -> ADP [cytosol] + Phosphate [cytosol] + H+ [cytosol] + Hg2+ [extracellular]. Mercury (Hg+2) ABC transporter, encoded by 1580_._169_._peg_._2457 or 1580_._169_._peg_._2461.
- H2O [cytosol] + ATP [cytosol] + Ala-Leu [extracellular] -> ADP [cytosol] + Phosphate [cytosol] + H+ [cytosol] + Ala-Leu [cytosol]. oligopeptide-transporting ATPase (EC 3.6.3.23, 3.A.1.5.-), encoded by (1580_._169_._peg_._2000 or 1580_._169_._peg_._444) or (1580_._169_._peg_._2002 or 1580_._169_._peg_._446) or (1580_._169_._peg_._2001 or 1580_._169_._peg_._443) or (1580_._169_._peg_._1167 or 1580_._169_._peg_._2004 or 1580_._169_._peg_._2005 or 1580_._169_._peg_._2167 or 1580_._169_._peg_._242 or 1580_._169_._peg_._270 or 1580_._169_._peg_._296 or 1580_._169_._peg_._299 or 1580_._169_._peg_._313 or 1580_._169_._peg_._447 or 1580_._169_._peg_._788).
- H2O [cytosol] + ATP [cytosol] + gly-asp-L [extracellular] -> ADP [cytosol] + Phosphate [cytosol] + H+ [cytosol] + gly-asp-L [cytosol]. oligopeptide-transporting ATPase (EC 3.6.3.23), encoded by (1580_._169_._peg_._2000 or 1580_._169_._peg_._444) or (1580_._169_._peg_._2002 or 1580_._169_._peg_._446) or (1580_._169_._peg_._2001 or 1580_._169_._peg_._443) or (1580_._169_._peg_._1167 or 1580_._169_._peg_._2004 or 1580_._169_._peg_._2005 or 1580_._169_._peg_._2167 or 1580_._169_._peg_._242 or 1580_._169_._peg_._270 or 1580_._169_._peg_._296 or 1580_._169_._peg_._299 or 1580_._169_._peg_._313 or 1580_._169_._peg_._447 or 1580_._169_._peg_._788).
- 0.5 O2 [cytosol] + 2 H+ [cytosol] + Menaquinol 8 [cytosol] -> H2O [cytosol] + 2 H+ [extracellular] + Menaquinone 8 [cytosol]. cytochrome oxidase bd (menaquinol-8: 2 protons), encoded by 1580_._169_._peg_._594 or 1580_._169_._peg_._593.
- H+ [extracellular] + HYXN [extracellular] <-> H+ [cytosol] + HYXN [cytosol]. Hypoxanthine ion-coupled transport, encoded by 1580_._169_._peg_._1498.
- H2O [cytosol] + ATP [cytosol] + crotonobetaine [extracellular] -> ADP [cytosol] + Phosphate [cytosol] + H+ [cytosol] + crotonobetaine [cytosol]. Crotono-betaine ABC transport, encoded by 1580_._169_._peg_._363 and 1580_._169_._peg_._363 and 1580_._169_._peg_._364.
- H2O [cytosol] + ATP [cytosol] + gly-pro-L [extracellular] -> ADP [cytosol] + Phosphate [cytosol] + H+ [cytosol] + gly-pro-L [cytosol]. Dipeptide transport via ABC system (gly-pro-L) (EC 3.A.1.5.-), encoded by (1580_._169_._peg_._2000 or 1580_._169_._peg_._444) or (1580_._169_._peg_._2002 or 1580_._169_._peg_._446) or (1580_._169_._peg_._2001 or 1580_._169_._peg_._443) or (1580_._169_._peg_._1167 or 1580_._169_._peg_._2004 or 1580_._169_._peg_._2005 or 1580_._169_._peg_._2167 or 1580_._169_._peg_._242 or 1580_._169_._peg_._270 or 1580_._169_._peg_._296 or 1580_._169_._peg_._299 or 1580_._169_._peg_._313 or 1580_._169_._peg_._447 or 1580_._169_._peg_._788).
- H2O [cytosol] + ATP [cytosol] + Gly-Leu [extracellular] -> ADP [cytosol] + Phosphate [cytosol] + H+ [cytosol] + Gly-Leu [cytosol]. Gly-Leu ABC transporters (EC 3.A.1.5.-), encoded by (1580_._169_._peg_._2000 or 1580_._169_._peg_._444) or (1580_._169_._peg_._2002 or 1580_._169_._peg_._446) or (1580_._169_._peg_._2001 or 1580_._169_._peg_._443) or (1580_._169_._peg_._1167 or 1580_._169_._peg_._2004 or 1580_._169_._peg_._2005 or 1580_._169_._peg_._2167 or 1580_._169_._peg_._242 or 1580_._169_._peg_._270 or 1580_._169_._peg_._296 or 1580_._169_._peg_._299 or 1580_._169_._peg_._313 or 1580_._169_._peg_._447 or 1580_._169_._peg_._788).
- O2 [extracellular] <-> O2 [cytosol]. O2 transport via diffusion, no gene assigned.
- H2O [cytosol] + ATP [cytosol] + gly-glu-L [extracellular] -> ADP [cytosol] + Phosphate [cytosol] + H+ [cytosol] + gly-glu-L [cytosol]. Dipeptide transport via ABC system (gly-glu), encoded by (1580_._169_._peg_._2000 or 1580_._169_._peg_._444) or (1580_._169_._peg_._2002 or 1580_._169_._peg_._446) or (1580_._169_._peg_._2001 or 1580_._169_._peg_._443) or (1580_._169_._peg_._1167 or 1580_._169_._peg_._2004 or 1580_._169_._peg_._2005 or 1580_._169_._peg_._2167 or 1580_._169_._peg_._242 or 1580_._169_._peg_._270 or 1580_._169_._peg_._296 or 1580_._169_._peg_._299 or 1580_._169_._peg_._313 or 1580_._169_._peg_._447 or 1580_._169_._peg_._788).
- H2O [cytosol] + ATP [cytosol] + Ala-Gln [extracellular] -> ADP [cytosol] + Phosphate [cytosol] + H+ [cytosol] + Ala-Gln [cytosol]. oligopeptide-transporting ATPase (EC 3.6.3.23, 3.A.1.5.-), encoded by (1580_._169_._peg_._2000 or 1580_._169_._peg_._444) or (1580_._169_._peg_._2002 or 1580_._169_._peg_._446) or (1580_._169_._peg_._2001 or 1580_._169_._peg_._443) or (1580_._169_._peg_._1167 or 1580_._169_._peg_._2004 or 1580_._169_._peg_._2005 or 1580_._169_._peg_._2167 or 1580_._169_._peg_._242 or 1580_._169_._peg_._270 or 1580_._169_._peg_._296 or 1580_._169_._peg_._299 or 1580_._169_._peg_._313 or 1580_._169_._peg_._447 or 1580_._169_._peg_._788).
- H+ [extracellular] + Uracil [extracellular] <-> H+ [cytosol] + Uracil [cytosol]. Uracil permease (EC 2.A.40.-.-), encoded by (1580_._169_._peg_._1049 or 1580_._169_._peg_._1078) or 1580_._169_._peg_._665.
- H2O [cytosol] + ATP [cytosol] + L-Glutamine [extracellular] -> ADP [cytosol] + Phosphate [cytosol] + L-Glutamine [cytosol] + H+ [cytosol]. ATP phosphohydrolase (polar-amino-acid-importing) (EC 3.6.3.21, 7.4.2.1), encoded by 1580_._169_._peg_._2010 or 1580_._169_._peg_._2052.
- H2O [cytosol] + ATP [cytosol] + met-L-ala-L [extracellular] -> ADP [cytosol] + Phosphate [cytosol] + H+ [cytosol] + met-L-ala-L [cytosol]. Dipeptide transport via ABC system (met-ala) (EC 3.A.1.5.-), encoded by (1580_._169_._peg_._2000 or 1580_._169_._peg_._444) or (1580_._169_._peg_._2002 or 1580_._169_._peg_._446) or (1580_._169_._peg_._2001 or 1580_._169_._peg_._443) or (1580_._169_._peg_._1167 or 1580_._169_._peg_._2004 or 1580_._169_._peg_._2005 or 1580_._169_._peg_._2167 or 1580_._169_._peg_._242 or 1580_._169_._peg_._270 or 1580_._169_._peg_._296 or 1580_._169_._peg_._299 or 1580_._169_._peg_._313 or 1580_._169_._peg_._447 or 1580_._169_._peg_._788).
- H2O [cytosol] + ATP [cytosol] + gly-asn-L [extracellular] -> ADP [cytosol] + Phosphate [cytosol] + H+ [cytosol] + gly-asn-L [cytosol]. Dipeptide transport via ABC system (gly-asn) (EC 3.A.1.5.-), encoded by (1580_._169_._peg_._2000 or 1580_._169_._peg_._444) or (1580_._169_._peg_._2002 or 1580_._169_._peg_._446) or (1580_._169_._peg_._2001 or 1580_._169_._peg_._443) or (1580_._169_._peg_._1167 or 1580_._169_._peg_._2004 or 1580_._169_._peg_._2005 or 1580_._169_._peg_._2167 or 1580_._169_._peg_._242 or 1580_._169_._peg_._270 or 1580_._169_._peg_._296 or 1580_._169_._peg_._299 or 1580_._169_._peg_._313 or 1580_._169_._peg_._447 or 1580_._169_._peg_._788).
- K+ [extracellular] <-> K+ [cytosol]. Potassium uptake (EC 1.A.1.-.-), encoded by 1580_._169_._peg_._135.
- H+ [extracellular] + LACT [extracellular] <-> H+ [cytosol] + LACT [cytosol]. Lactose transport via proton symport, encoded by 1580_._169_._peg_._795.
- H2O [cytosol] + ATP [cytosol] + Ala-His [extracellular] -> ADP [cytosol] + Phosphate [cytosol] + H+ [cytosol] + Ala-His [cytosol]. oligopeptide-transporting ATPase (EC 3.6.3.23, 3.A.1.5.-), encoded by (1580_._169_._peg_._2000 or 1580_._169_._peg_._444) or (1580_._169_._peg_._2002 or 1580_._169_._peg_._446) or (1580_._169_._peg_._2001 or 1580_._169_._peg_._443) or (1580_._169_._peg_._1167 or 1580_._169_._peg_._2004 or 1580_._169_._peg_._2005 or 1580_._169_._peg_._2167 or 1580_._169_._peg_._242 or 1580_._169_._peg_._270 or 1580_._169_._peg_._296 or 1580_._169_._peg_._299 or 1580_._169_._peg_._313 or 1580_._169_._peg_._447 or 1580_._169_._peg_._788).
- H2O [cytosol] + ATP [cytosol] + Thiamin [extracellular] -> ADP [cytosol] + Phosphate [cytosol] + H+ [cytosol] + Thiamin [cytosol]. thiamine transport via ABC system (EC 7.6.2.p), encoded by 1580_._169_._peg_._863 and 1580_._169_._peg_._864.
- CO2 [extracellular] <-> CO2 [cytosol]. CO2 transporter via diffusion, no gene assigned.
- H+ [extracellular] + Folate [extracellular] -> H+ [cytosol] + Folate [cytosol]. folate transport via proton simport, no gene assigned.
- PAN [extracellular] + Na+ [extracellular] -> PAN [cytosol] + Na+ [cytosol]. Pantothenate sodium symporter, no gene assigned.
- H2O [cytosol] + ATP [cytosol] + Putrescine [extracellular] -> ADP [cytosol] + Phosphate [cytosol] + H+ [cytosol] + Putrescine [cytosol]. putrescine transport via ABC system (EC 3.6.3.31), no gene assigned.
- Cl- [extracellular] -> Cl- [cytosol]. chlorideion transport out via diffusion, no gene assigned.
- H2O [cytosol] + ATP [cytosol] + L-Isoleucine [extracellular] -> ADP [cytosol] + Phosphate [cytosol] + H+ [cytosol] + L-Isoleucine [cytosol]. nonpolar-amino-acid-transporting ATPase (EC 3.6.3.22), no gene assigned.
- Menaquinone 7 [extracellular] -> Menaquinone 7 [cytosol]. Menaquinone transport, no gene assigned.
- Ca2+ [extracellular] + H+ [cytosol] -> Ca2+ [cytosol] + H+ [extracellular]. calcium transport in/out via proton antiporter (EC 2.A.19.-.-), no gene assigned.
- L-Tryptophan [extracellular] + H+ [extracellular] -> L-Tryptophan [cytosol] + H+ [cytosol]. L-tryptophan transport in via proton symport (EC 2.A.3.1.-), no gene assigned.
- H2O [cytosol] + ATP [cytosol] + Heme [extracellular] -> ADP [cytosol] + Phosphate [cytosol] + Heme [cytosol] + H+ [cytosol]. Heme transport via ABC system, no gene assigned.
- H2O [cytosol] + ATP [cytosol] + Spermidine [extracellular] -> ADP [cytosol] + Phosphate [cytosol] + H+ [cytosol] + Spermidine [cytosol]. spermidine transport via ABC system (EC 3.6.3.31), no gene assigned.
- L-Arginine [extracellular] + H+ [extracellular] -> L-Arginine [cytosol] + H+ [cytosol]. ARGt2, no gene assigned.
- H+ [extracellular] + Palmitate [extracellular] -> H+ [cytosol] + Palmitate [cytosol]. Hexadecanoate transport via proton symport, no gene assigned.
- H2O [cytosol] + ATP [cytosol] + meso-2,6-Diaminopimelate [extracellular] -> ADP [cytosol] + Phosphate [cytosol] + H+ [cytosol] + meso-2,6-Diaminopimelate [cytosol]. M-diaminopimelic acid ABC transport (EC 7.4.2.-), no gene assigned.
- H+ [extracellular] + ocdca [extracellular] -> H+ [cytosol] + ocdca [cytosol]. Octadecanoate transport via proton symport, no gene assigned.
- H2O [cytosol] + ATP [cytosol] + L-Valine [extracellular] -> ADP [cytosol] + Phosphate [cytosol] + H+ [cytosol] + L-Valine [cytosol]. nonpolar-amino-acid-transporting ATPase (EC 3.6.3.22), no gene assigned.
- H2O [cytosol] + ATP [cytosol] + Cu2+ [extracellular] -> ADP [cytosol] + Phosphate [cytosol] + Cu2+ [cytosol] + H+ [cytosol]. Copper transport via ABC system, encoded by 1580_._169_._peg_._2457 or 1580_._169_._peg_._2461.
- H2O [cytosol] + ATP [cytosol] + Cu2+ [cytosol] -> ADP [cytosol] + Phosphate [cytosol] + Cu2+ [extracellular] + H+ [cytosol]. Copper-transporting ATPase (EC 3.6.3.-, 3.6.3.4, 3.A.3.-.-), encoded by 1580_._169_._peg_._2457 or 1580_._169_._peg_._2461.
- H2O [cytosol] + ATP [cytosol] + Mg [extracellular] -> ADP [cytosol] + Phosphate [cytosol] + H+ [cytosol] + Mg [cytosol]. Mg2+-importing ATPase (EC 3.6.3.2, 7.2.2.m), no gene assigned.
- Mg [cytosol] <-> Mg [extracellular]. magnesium transport in/out via permease (no H+) (EC 1.A.35.-.-), encoded by 1580_._169_._peg_._2502 or 1580_._169_._peg_._718.

Genes: 1580_._169_._peg_._594, 1580_._169_._peg_._1170, 1580_._169_._peg_._1172, 1580_._169_._peg_._2457, 1580_._169_._peg_._2461, 1580_._169_._peg_._117, 1580_._169_._peg_._1856, 1580_._169_._peg_._1857, 1580_._169_._peg_._2000, 1580_._169_._peg_._444, 1580_._169_._peg_._2002, 1580_._169_._peg_._446, 1580_._169_._peg_._2001, 1580_._169_._peg_._443, 1580_._169_._peg_._1167, 1580_._169_._peg_._2004, 1580_._169_._peg_._2005, 1580_._169_._peg_._2167, 1580_._169_._peg_._242, 1580_._169_._peg_._270, 1580_._169_._peg_._296, 1580_._169_._peg_._299, 1580_._169_._peg_._313, 1580_._169_._peg_._447, 1580_._169_._peg_._788, 1580_._169_._peg_._510, 1580_._169_._peg_._1613, 1580_._169_._peg_._680, 1580_._169_._peg_._535, 1580_._169_._peg_._544, 1580_._169_._peg_._942, 1580_._169_._peg_._2428, 1580_._169_._peg_._2431, 1580_._169_._peg_._2434, 1580_._169_._peg_._801, 1580_._169_._peg_._837, 1580_._169_._peg_._1850, 1580_._169_._peg_._2084, 1580_._169_._peg_._2085, 1580_._169_._peg_._828, 1580_._169_._peg_._2086, 1580_._169_._peg_._827, 1580_._169_._peg_._2087, 1580_._169_._peg_._826, 1580_._169_._peg_._2088, 1580_._169_._peg_._825, 1580_._169_._peg_._593, 1580_._169_._peg_._2483, 1580_._169_._peg_._35, 1580_._169_._peg_._1291, 1580_._169_._peg_._2333, 1580_._169_._peg_._1514, 1580_._169_._peg_._2474, 1580_._169_._peg_._27, 1580_._169_._peg_._305, 1580_._169_._peg_._784, 1580_._169_._peg_._2411, 1580_._169_._peg_._434, 1580_._169_._peg_._1635, 1580_._169_._peg_._363, 1580_._169_._peg_._364, 1580_._169_._peg_._1848, 1580_._169_._peg_._853, 1580_._169_._peg_._1049, 1580_._169_._peg_._1078, 1580_._169_._peg_._1713, 1580_._169_._peg_._2375, 1580_._169_._peg_._546, 1580_._169_._peg_._1570, 1580_._169_._peg_._1567, 1580_._169_._peg_._1568, 1580_._169_._peg_._1569, 1580_._169_._peg_._649, 1580_._169_._peg_._1, 1580_._169_._peg_._109, 1580_._169_._peg_._1318, 1580_._169_._peg_._1998, 1580_._169_._peg_._2042, 1580_._169_._peg_._908, 1580_._169_._peg_._1296, 1580_._169_._peg_._2313, 1580_._169_._peg_._396, 1580_._169_._peg_._2502, 1580_._169_._peg_._718, 1580_._169_._peg_._1498, 1580_._169_._peg_._665, 1580_._169_._peg_._2010, 1580_._169_._peg_._2052, 1580_._169_._peg_._135, 1580_._169_._peg_._795, 1580_._169_._peg_._863, 1580_._169_._peg_._864